One subsystem of EMBL GEMs Mitsuokella multacida DSM 20544, a genome-scale metabolic model of Mitsuokella multacida DSM 20544: 11 reactions and 12 genes.
The model file names no subsystems; reactions are grouped by the subsystem or pathway that their identifiers have in BiGG, VMH, KEGG or MetaCyc, so a group may be only a fragment of its pathway.

reaction | equation | compartment | EC | gene rule | PMID
Aspartate kinase | L-Aspartate + ATP <-> 4-Phospho-L-aspartate + ADP | cytosol | 2.7.2.4 | MITSMUL_RS01610 [WP_040635291_1] | -
Aspartate-semialdehyde dehydrogenase | L-Aspartate 4-semialdehyde + NADP+ + Phosphate <-> 4-Phospho-L-aspartate + H+ + NADPH | cytosol | 1.2.1.11 | MITSMUL_RS02395 [WP_040635772_1] | -
L-allo-threonine dehydrogenase | L-Allo-threonine + NADP+ <-> L-2-Amino-3-oxobutanoate + H+ + NADPH | cytosol | 1.1.1.381 | MITSMUL_RS06000 [WP_005840901_1] | -
Diaminopimelate epimerase | LL-2,6-Diaminoheptanedioate <-> Meso-2,6-Diaminoheptanedioate | cytosol | 5.1.1.7 | dapF [WP_005840029_1] | -
Diaminopimelate decarboxylase | Meso-2,6-Diaminoheptanedioate + H+ -> CO2 + L-Lysine | cytosol | 4.1.1.20 | MITSMUL_RS06715 [WP_005841155_1] | -
Lysine decarboxylase | H+ + L-Lysine -> 1,5-Diaminopentane + CO2 | cytosol | 4.1.1.18 | MITSMUL_RS03610 [WP_005840060_1] | -
Homoserine dehydrogenase (NADPH) | L-Homoserine + NADP+ <-> L-Aspartate 4-semialdehyde + H+ + NADPH | cytosol | 1.1.1.3 | MITSMUL_RS01540 [WP_005839319_1] | -
Dihydrodipicolinate synthase | L-Aspartate 4-semialdehyde + Pyruvate -> 2,3-Dihydrodipicolinate + H+ + 2 H2O | cytosol | - | dapA [WP_040635352_1] | -
Dihydrodipicolinate reductase (NADPH) | 2,3-Dihydrodipicolinate + H+ + NADPH -> NADP+ + 2,3,4,5-Tetrahydrodipicolinate | cytosol | 1.3.1.26 | dapB [WP_040635333_1] | -
Homoserine kinase | ATP + L-Homoserine -> ADP + H+ + O-Phospho-L-homoserine | cytosol | 2.7.1.39 | thrB [WP_040635283_1] | -
Threonine synthase | H2O + O-Phospho-L-homoserine -> Phosphate + L-Threonine | cytosol | 4.2.3.1 | thrC [WP_005839608_1] or MITSMUL_RS05410 [WP_040635552_1] | -

Subsystem: Threonine and Lysine Metabolism